A KEGG organism pathway
Organism: Lacimicrobium alkaliphilum (Prokaryotes > Bacteria > other Gammaproteobacteria > Lacimicrobium) (part 7 of 8)
Derived from the reference map by orthology, which does not show that the pathway is active here.

Further reactions
  dUDP <=> dUMP. ATP + dUMP <=> ADP + dUDP (R02098, EC 2.7.4.9). Catalysed by dTMP kinase: AT746_08985.
  dUTP <=> UTP. UTP + Formate <=> dUTP + CO2 + H2O (R11635, EC 1.1.98.6). Catalysed by ribonucleoside-triphosphate reductase (formate): AT746_06930.
  CTP <=> dCTP. CTP + Formate <=> dCTP + CO2 + H2O (R11636, EC 1.1.98.6). Catalysed by ribonucleoside-triphosphate reductase (formate): AT746_06930.
  Glutaconyl-1-CoA <=> Crotonoyl-CoA. Glutaconyl-1-CoA <=> Crotonoyl-CoA + CO2 (R03028, EC 1.3.8.6, 7.2.4.5). Catalysed by carboxybiotin decarboxylase: AT746_13580.
  D-Lysine <=> 6-Amino-2-oxohexanoate. D-Lysine + 2-Oxo acid <=> 6-Amino-2-oxohexanoate + D-Amino acid (R02851, EC 2.6.1.21). Catalysed by D-alanine transaminase: AT746_11650.
  D-Serine <=> Pyruvate. D-Serine <=> Pyruvate + Ammonia (R00221, EC 4.3.1.18). Catalysed by D-serine dehydratase: AT746_02095.
  L-Serine <=> Dehydroalanine. L-Serine <=> Dehydroalanine + H2O (R00590, EC 4.3.1.17). Catalysed by L-serine dehydratase: AT746_11265.
  L-Serine <=> 5,10-Methylenetetrahydromethanopterin. L-Serine + 5,6,7,8-Tetrahydromethanopterin <=> 5,10-Methylenetetrahydromethanopterin + Glycine + H2O (R09099, EC 2.1.2.1). Catalysed by glycine hydroxymethyltransferase: glyA.
  Chitin <=> N-Acetyl-D-glucosamine. Chitin + H2O <=> N-Acetyl-D-glucosamine + Chitin (R01206, EC 3.2.1.14). Catalysed by chitinase: AT746_16545.
  Chitin <=> Chitobiose. Chitin + H2O <=> Chitobiose + Chitin (R02334, EC 3.2.1.14). Catalysed by chitinase: AT746_16545.
  Chitobiose <=> N-Acetyl-D-glucosamine. Chitobiose + H2O <=> 2 N-Acetyl-D-glucosamine (R00022, EC 3.2.1.52). Catalysed by beta-N-acetylhexosaminidase: AT746_11430, AT746_16515; hexosaminidase: AT746_02065, AT746_13860.
  Uroporphyrinogen I <=> Coproporphyrinogen I. Uroporphyrinogen I <=> Coproporphyrinogen I + 4 CO2 (R04972, EC 4.1.1.37). Catalysed by uroporphyrinogen decarboxylase: hemE.
  Heme <=> Heme O. Heme + H2O + trans,trans-Farnesyl diphosphate <=> Heme O + Diphosphate (R07411, EC 2.5.1.141). Catalysed by heme o synthase: AT746_15230, AT746_18625.
  Heme O <=> Heme A. Heme O + H2O + 2 Acceptor <=> Heme A + 2 Reduced acceptor (R07412, EC 1.17.99.9). Catalysed by heme a synthase: AT746_18630.
  L-Proline <=> Hydroxyproline. L-Proline + 2-Oxoglutarate + Oxygen <=> Hydroxyproline + Succinate + CO2 (R01252, EC 1.14.11.2). Catalysed by prolyl 4-hydroxylase: AT746_15255.
  Hydroxyproline <=> L-1-Pyrroline-3-hydroxy-5-carboxylate. Hydroxyproline + NAD+ <=> L-1-Pyrroline-3-hydroxy-5-carboxylate + NADH + H+ (R03291, EC 1.5.1.2). Catalysed by pyrroline-5-carboxylate reductase: AT746_15855.
  Hydroxyproline <=> L-1-Pyrroline-3-hydroxy-5-carboxylate. Hydroxyproline + NADP+ <=> L-1-Pyrroline-3-hydroxy-5-carboxylate + NADPH + H+ (R03293, EC 1.5.1.2). Catalysed by pyrroline-5-carboxylate reductase: AT746_15855.
  alpha-D-Ribose 1-phosphate <=> D-Ribose 5-phosphate (R01057, EC 5.4.2.2). Catalysed by phosphoglucomutase: AT746_10410.
  UMP <=> UTP. UTP + H2O <=> UMP + Diphosphate (R00662, EC 3.6.1.9, 3.6.1.-). Catalysed by nucleoside triphosphate diphosphatase: mazG; nucleoside triphosphate pyrophosphatase: AT746_01015.
  UMP <=> Uridine. UMP + H2O <=> Uridine + Orthophosphate (R00963, EC 3.1.3.5, 3.1.3.-). Catalysed by pyrimidine 5'-nucleotidase: AT746_17545; 5'-nucleotidase / UDP-sugar diphosphatase: ushA.
  UMP <=> Uracil. UMP + Diphosphate <=> Uracil + 5-Phospho-alpha-D-ribose 1-diphosphate (R00966, EC 2.4.2.9). Catalysed by uracil phosphoribosyltransferase: upp (AT746_09850).
  UMP <=> Uridine. UTP + Uridine <=> UDP + UMP (R00967). Catalysed by uridine kinase: AT746_03685.
  UMP <=> Uridine. GTP + Uridine <=> GDP + UMP (R00968, EC 2.7.1.48). Catalysed by uridine kinase: AT746_03685.
  UMP <=> Uridine. ITP + Uridine <=> IDP + UMP (R00970). Catalysed by uridine kinase: AT746_03685.
  UMP <=> Uridine. dGTP + Uridine <=> dGDP + UMP (R01880). Catalysed by uridine kinase: AT746_03685.
  UMP <=> Uridine. dTTP + Uridine <=> dTDP + UMP (R02097). Catalysed by uridine kinase: AT746_03685.
  UMP <=> Uridine. dCTP + Uridine <=> dCDP + UMP (R02327). Catalysed by uridine kinase: AT746_03685.
  UMP <=> Uridine. dUTP + Uridine <=> dUDP + UMP (R02332). Catalysed by uridine kinase: AT746_03685.
  UMP <=> Uracil. UMP + H2O <=> Uracil + D-Ribose 5-phosphate (R12955, EC 3.2.2.10). Catalysed by pyrimidine/purine-5'-nucleotide nucleosidase: AT746_05290.
  Riboflavin <=> FMN. FMN + H2O <=> Riboflavin + Orthophosphate (R00548, EC 3.1.3.102, 3.1.3.2). Catalysed by tartrate-resistant acid phosphatase type 5: AT746_04380; FMN hydrolase / 5-amino-6-(5-phospho-D-ribitylamino)uracil phosphatase: AT746_19365.
  Thiamin diphosphate <=> Thiamin monophosphate. Thiamin diphosphate + H2O <=> Thiamin monophosphate + Orthophosphate (R00615, EC 3.6.1.-). Catalysed by ribosome biogenesis GTPase / thiamine phosphate phosphatase: AT746_18085.
  Thiamin diphosphate <=> Thiamin triphosphate. Thiamin diphosphate + ADP <=> Thiamin triphosphate + AMP (R11319, EC 2.7.4.3). Catalysed by adenylate kinase: AT746_05935.
  Inositol 1-phosphate <=> myo-Inositol. Inositol 1-phosphate + H2O <=> myo-Inositol + Orthophosphate (R01185, EC 3.1.3.25). Catalysed by myo-inositol-1(or 4)-monophosphatase: AT746_04395, AT746_14530.
  myo-Inositol <=> 2,4,6/3,5-Pentahydroxycyclohexanone. myo-Inositol + NAD+ <=> 2,4,6/3,5-Pentahydroxycyclohexanone + NADH + H+ (R01183, EC 1.1.1.18). Catalysed by myo-inositol 2-dehydrogenase / D-chiro-inositol 1-dehydrogenase: AT746_04365.
  2,4,6/3,5-Pentahydroxycyclohexanone <=> 3D-3,5/4-Trihydroxycyclohexane-1,2-dione. 2,4,6/3,5-Pentahydroxycyclohexanone <=> 3D-3,5/4-Trihydroxycyclohexane-1,2-dione + H2O (R02782, EC 4.2.1.44). Catalysed by inosose dehydratase: AT746_04320.
  3D-3,5/4-Trihydroxycyclohexane-1,2-dione <=> 5-Deoxy-D-glucuronate. 3D-3,5/4-Trihydroxycyclohexane-1,2-dione + H2O <=> 5-Deoxy-D-glucuronate (R08603, EC 3.7.1.22). Catalysed by 3D-(3,5/4)-trihydroxycyclohexane-1,2-dione acylhydrolase (decyclizing): AT746_04325.
  5-Deoxy-D-glucuronate <=> 2-Deoxy-5-keto-D-gluconic acid (R08503, EC 5.3.1.30). Catalysed by 5-deoxy-glucuronate isomerase: AT746_04360.
  Menaquinone <=> Menaquinol. Menaquinone + H+ + NADH <=> Menaquinol + NAD+ (R02964, EC 1.6.5.2). Catalysed by NAD(P)H dehydrogenase (quinone): AT746_09325, AT746_10835.
  4-Hydroxybenzaldehyde <=> 4-Cresol. 4-Cresol + 4 Oxidized azurin + H2O <=> 4-Hydroxybenzaldehyde + 4 Reduced azurin + 4 H+ (R02675, EC 1.17.9.1). Catalysed by 4-cresol dehydrogenase (hydroxylating) flavoprotein subunit: AT746_13270.
  2-Polyprenyl-6-methoxyphenol <=> 2-Polyprenyl-6-methoxy-1,4-benzoquinone. 2-Polyprenyl-6-methoxyphenol + Oxygen <=> 2-Polyprenyl-6-methoxy-1,4-benzoquinone + H2O (R08773, EC 1.14.13.-). Catalysed by 2-octaprenyl-6-methoxyphenol hydroxylase: AT746_15420.
  2-Polyprenyl-6-methoxy-1,4-benzoquinone <=> 2-Polyprenyl-3-methyl-6-methoxy-1,4-benzoquinone. 2-Polyprenyl-6-methoxy-1,4-benzoquinone + S-Adenosyl-L-methionine <=> 2-Polyprenyl-3-methyl-6-methoxy-1,4-benzoquinone + S-Adenosyl-L-homocysteine (R08774). Catalysed by demethylmenaquinone methyltransferase / 2-methoxy-6-polyprenyl-1,4-benzoquinol methylase: ubiE.
  2-Polyprenyl-3-methyl-6-methoxy-1,4-benzoquinone <=> 2-Polyprenyl-3-methyl-5-hydroxy-6-methoxy-1,4-benzoquinone. 2-Polyprenyl-3-methyl-6-methoxy-1,4-benzoquinone + Reduced acceptor + Oxygen <=> 2-Polyprenyl-3-methyl-5-hydroxy-6-methoxy-1,4-benzoquinone + Acceptor + H2O (R08775, EC 1.14.13.-). Catalysed by 3-demethoxyubiquinol 3-hydroxylase: ubiF; 3-demethoxyubiquinol 3-hydroxylase: AT746_00475.
  Links Ubiquinol and Ubiquinone. 2 Ubiquinol + Oxygen + 4 H+ <=> 2 Ubiquinone + 2 H2O + 4 H+ (R11325, EC 7.1.1.7). Catalysed by cytochrome bd ubiquinol oxidase subunit I: AT746_06015; cytochrome bd ubiquinol oxidase subunit II: AT746_03540, AT746_06010.
  Carboxynorspermidine <=> Norspermidine. Carboxynorspermidine <=> Norspermidine + CO2 (R09082, EC 4.1.1.96). Catalysed by carboxynorspermidine decarboxylase: AT746_16440.
  meso-2,6-Diaminoheptanedioate <=> UDP-N-acetylmuramoyl-L-alanyl-gamma-D-glutamyl-meso-2,6-diaminopimelate. ATP + UDP-N-acetylmuramoyl-L-alanyl-D-glutamate + meso-2,6-Diaminoheptanedioate <=> ADP + Orthophosphate + UDP-N-acetylmuramoyl-L-alanyl-gamma-D-glutamyl-meso-2,6-diaminopimelate (R02788, EC 6.3.2.13). Catalysed by UDP-N-acetylmuramoyl-L-alanyl-D-glutamate--2,6-diaminopimelate ligase: AT746_16255.
  UDP-N-acetylmuramoyl-L-alanyl-gamma-D-glutamyl-meso-2,6-diaminopimelate <=> UDP-N-acetylmuramoyl-L-alanyl-D-glutamyl-6-carboxy-L-lysyl-D-alanyl-D-alanine. ATP + UDP-N-acetylmuramoyl-L-alanyl-gamma-D-glutamyl-meso-2,6-diaminopimelate + D-Alanyl-D-alanine <=> ADP + Orthophosphate + UDP-N-acetylmuramoyl-L-alanyl-D-glutamyl-6-carboxy-L-lysyl-D-alanyl-D-alanine (R04617, EC 6.3.2.10). Catalysed by UDP-N-acetylmuramoyl-tripeptide--D-alanyl-D-alanine ligase: AT746_04845, murF (AT746_16250).
  UDP-N-acetylmuramoyl-L-alanyl-D-glutamyl-6-carboxy-L-lysyl-D-alanyl-D-alanine <=> Undecaprenyl-diphospho-N-acetylmuramoyl-L-alanyl-D-glutamyl-meso-2,6-diaminopimeloyl-D-alanyl-D-alanine. UDP-N-acetylmuramoyl-L-alanyl-D-glutamyl-6-carboxy-L-lysyl-D-alanyl-D-alanine + di-trans,poly-cis-Undecaprenyl phosphate <=> UMP + Undecaprenyl-diphospho-N-acetylmuramoyl-L-alanyl-D-glutamyl-meso-2,6-diaminopimeloyl-D-alanyl-D-alanine (R05630, EC 2.7.8.13). Catalysed by phospho-N-acetylmuramoyl-pentapeptide-transferase: AT746_16245.
  Undecaprenyl-diphospho-N-acetylmuramoyl-L-alanyl-D-glutamyl-meso-2,6-diaminopimeloyl-D-alanyl-D-alanine <=> Undecaprenyl-diphospho-N-acetylmuramoyl-(N-acetylglucosamine)-L-alanyl-D-glutamyl-meso-2,6-diaminopimeloyl-D-alanyl-D-alanine. Undecaprenyl-diphospho-N-acetylmuramoyl-L-alanyl-D-glutamyl-meso-2,6-diaminopimeloyl-D-alanyl-D-alanine + UDP-N-acetyl-alpha-D-glucosamine <=> Undecaprenyl-diphospho-N-acetylmuramoyl-(N-acetylglucosamine)-L-alanyl-D-glutamyl-meso-2,6-diaminopimeloyl-D-alanyl-D-alanine + UDP (R05032, EC 2.4.1.227). Catalysed by UDP-N-acetylglucosamine--N-acetylmuramyl-(pentapeptide) pyrophosphoryl-undecaprenol N-acetylglucosamine transferase: murG (AT746_16230).
  UDP-glucose <=> D-Glucose 1-phosphate. UDP-glucose + H2O <=> UMP + D-Glucose 1-phosphate (R00287, EC 3.6.1.9). Catalysed by nucleoside triphosphate diphosphatase: mazG.
  Sucrose <=> D-Glucose + D-Fructose. Sucrose + H2O <=> D-Fructose + D-Glucose (R00801, EC 3.2.1.20). Catalysed by alpha-glucosidase: AT746_03935.
  Sucrose <=> D-Fructose. Sucrose + Amylose <=> D-Fructose + Amylose (R01823, EC 2.4.1.4). Catalysed by amylosucrase: AT746_11010.
  alpha,alpha-Trehalose <=> D-Glucose. alpha,alpha-Trehalose + Orthophosphate <=> D-Glucose + beta-D-Glucose 1-phosphate (R02727, EC 2.4.1.64). Catalysed by alpha,alpha-trehalose phosphorylase: AT746_03190.
  Cellobiose <=> D-Glucose. Cellobiose + H2O <=> 2 D-Glucose (R00306, EC 3.2.1.21). Catalysed by beta-glucosidase: AT746_17150, AT746_17530, AT746_17535, AT746_17540; beta-glucosidase: AT746_17140.
  Cellobiose <=> D-Glucose 1-phosphate. Cellobiose + Orthophosphate <=> D-Glucose 1-phosphate + D-Glucose (R00952, EC 2.4.1.20). Catalysed by cellobiose phosphorylase: AT746_17660.
  Cellulose <=> Cellodextrin. Cellulose + H2O <=> Cellulose + Cellodextrin (R11307, EC 3.2.1.4). Catalysed by endoglucanase: AT746_17635.
  Cellodextrin <=> Cellobiose. Cellodextrin + (n-2) H2O <=> (n-2) D-Glucose + Cellobiose (R02887, EC 3.2.1.21). Catalysed by beta-glucosidase: AT746_17150, AT746_17530, AT746_17535, AT746_17540; beta-glucosidase: AT746_17140.
  Cellodextrin <=> Cellobiose (R11308, EC 3.2.1.4). Catalysed by endoglucanase: AT746_17635.
  beta-D-Glucoside <=> D-Glucose. beta-D-Glucoside + H2O <=> D-Glucose + ROH (R03527, EC 3.2.1.21). Catalysed by beta-glucosidase: AT746_17150, AT746_17530, AT746_17535, AT746_17540; beta-glucosidase: AT746_17140.
  D-Glucuronolactone <=> D-Glucarate. D-Glucuronolactone + NAD+ + 2 H2O <=> D-Glucarate + NADH + H+ (R02957, EC 1.2.1.3). Catalysed by aldehyde dehydrogenase (NAD+): AT746_17175.
  L-Arabinose <=> L-Ribulose (R01761, EC 5.3.1.4). Catalysed by L-arabinose isomerase: AT746_16890.
  Indolepyruvate <=> Indole-3-acetaldehyde. Indolepyruvate <=> Indole-3-acetaldehyde + CO2 (R01974, EC 4.1.1.74). Catalysed by indolepyruvate decarboxylase: AT746_07025.
  Indole-3-acetaldehyde <=> Indole-3-acetate. Indole-3-acetaldehyde + NAD+ + H2O <=> Indole-3-acetate + NADH + H+ (R02678, EC 1.2.1.3). Catalysed by aldehyde dehydrogenase (NAD+): AT746_17175.
  (Indol-3-yl)acetamide <=> Indole-3-acetate. (Indol-3-yl)acetamide + H2O <=> Indole-3-acetate + Ammonia (R03096, EC 3.5.1.4). Catalysed by amidase: AT746_17800.
  L-Formylkynurenine <=> Formylanthranilate. L-Formylkynurenine + H2O <=> Formylanthranilate + L-Alanine (R03936, EC 3.7.1.3). Catalysed by kynureninase: AT746_01305.
  Anthranilate <=> L-Kynurenine. L-Kynurenine + H2O <=> Anthranilate + L-Alanine (R00987, EC 3.7.1.3). Catalysed by kynureninase: AT746_01305.
  3-Hydroxyanthranilate <=> Cinnavalininate. 2 3-Hydroxyanthranilate + 4 Oxygen <=> Cinnavalininate + 2 Superoxide + 2 Hydrogen peroxide + 2 H+ (R02670, EC 1.11.1.21, 1.11.1.6). Catalysed by catalase: AT746_01870; catalase-peroxidase: AT746_04465, AT746_19515.
  Nicotinate D-ribonucleotide <=> Deamino-NAD+. Deamino-NAD+ + H2O <=> AMP + Nicotinate D-ribonucleotide (R03004, EC 3.6.1.22, 3.6.1.9). Catalysed by NAD+ diphosphatase: AT746_18280; nucleoside triphosphate diphosphatase: mazG.
  Nicotinate D-ribonucleotide <=> Nicotinate D-ribonucleoside. Nicotinate D-ribonucleotide + H2O <=> Nicotinate D-ribonucleoside + Orthophosphate (R03346, EC 3.1.3.5). Catalysed by 5'-nucleotidase / UDP-sugar diphosphatase: ushA.
  NAD+ <=> NADP+. ATP + NAD+ <=> ADP + NADP+ (R00104, EC 2.7.1.23). Catalysed by NAD+ kinase: ppnK (AT746_07790).
  NAD+ <=> NADP+. NADPH + NAD+ <=> NADP+ + NADH (R00112, EC 1.6.1.1). Catalysed by NAD(P) transhydrogenase: AT746_12475.
  NAD+ <=> Nicotinamide. NAD+ + Histone N6-acetyl-L-lysine + H2O <=> Nicotinamide + Histone-L-lysine + O-Acetyl-ADP-ribose + H+ (R10633, EC 2.3.1.286). Catalysed by NAD-dependent protein deacetylase/lipoamidase: AT746_09715.
  NAD+ <=> Nicotinamide. NAD+ + Protein N6-acetyl-L-lysine + H2O <=> Nicotinamide + Protein lysine + O-Acetyl-ADP-ribose + H+ (R10634, EC 2.3.1.286). Catalysed by NAD-dependent protein deacetylase/lipoamidase: AT746_09715.
  dGDP <=> dGTP. dGTP + Pyruvate <=> dGDP + Phosphoenolpyruvate (R01858, EC 2.7.1.40). Catalysed by pyruvate kinase: AT746_07965.
  dGDP <=> dGMP. ATP + dGMP <=> ADP + dGDP (R02090, EC 2.7.4.8). Catalysed by guanylate kinase: AT746_01805.
  dCDP <=> dCMP. ATP + dCMP <=> ADP + dCDP (R01665, EC 2.7.4.25). Catalysed by CMP/dCMP kinase: AT746_09925.
  4-Methyl-2-oxopentanoate <=> L-Leucine. L-Leucine + H2O + NAD+ <=> 4-Methyl-2-oxopentanoate + Ammonia + NADH + H+ (R01088, EC 1.4.1.9). Catalysed by leucine dehydrogenase: AT746_05840.
  Links Enzyme N6-(lipoyl)lysine + 4-Methyl-2-oxopentanoate and [Dihydrolipoyllysine-residue (2-methylpropanoyl)transferase] S-(3-methylbutanoyl)dihydrolipoyllysine. 4-Methyl-2-oxopentanoate + Enzyme N6-(lipoyl)lysine <=> [Dihydrolipoyllysine-residue (2-methylpropanoyl)transferase] S-(3-methylbutanoyl)dihydrolipoyllysine + CO2 (R01702, EC 1.2.4.4). Catalysed by 2-oxoisovalerate dehydrogenase E1 component subunit alpha: AT746_09385; 2-oxoisovalerate dehydrogenase E1 component subunit beta: AT746_09390; 2-oxoisovalerate dehydrogenase E1 component: AT746_17785.
  L-Alanine <=> Pyruvate. L-Alanine + NAD+ + H2O <=> Pyruvate + Ammonia + NADH + H+ (R00396, EC 1.4.1.1). Catalysed by alanine dehydrogenase: AT746_09040.
  L-Alanine <=> D-Alanine (R00401, EC 5.1.1.1). Catalysed by alanine racemase: AT746_13175.
  4-Guanidinobutanamide <=> 4-Guanidinobutanoate. 4-Guanidinobutanamide + H2O <=> 4-Guanidinobutanoate + Ammonia (R03180, EC 3.5.1.4). Catalysed by amidase: AT746_17800.
  4-Guanidinobutanal <=> 4-Guanidinobutanoate. 4-Guanidinobutanal + NAD+ + H2O <=> 4-Guanidinobutanoate + NADH + H+ (R03177, EC 1.2.1.54). Catalysed by 4-guanidinobutyraldehyde dehydrogenase / NAD-dependent aldehyde dehydrogenase: AT746_07175.
  D-Arginine <=> 5-Guanidino-2-oxopentanoate. D-Arginine + 2-Oxo acid <=> 5-Guanidino-2-oxopentanoate + D-Amino acid (R02924, EC 2.6.1.21). Catalysed by D-alanine transaminase: AT746_11650.
  Indole <=> L-Tryptophan. L-Serine + Indole <=> L-Tryptophan + H2O (R00674, EC 4.2.1.20). Catalysed by tryptophan synthase alpha chain: AT746_11085; tryptophan synthase beta chain: AT746_11080.
  Pyridoxal phosphate <=> Pyridoxamine phosphate. Pyridoxamine phosphate + H2O + Oxygen <=> Pyridoxal phosphate + Ammonia + Hydrogen peroxide (R00277, EC 1.4.3.5). Catalysed by pyridoxamine 5'-phosphate oxidase: AT746_05005, AT746_08240.
  D-Gluconic acid <=> 6-Phospho-D-gluconate. ATP + D-Gluconic acid <=> ADP + 6-Phospho-D-gluconate (R01737, EC 2.7.1.12). Catalysed by gluconokinase: AT746_17650.
  2-Dehydro-3-deoxy-D-gluconate <=> (4S)-4,6-Dihydroxy-2,5-dioxohexanoate. 2-Dehydro-3-deoxy-D-gluconate + NAD+ <=> (4S)-4,6-Dihydroxy-2,5-dioxohexanoate + NADH + H+ (R01542, EC 1.1.1.127). Catalysed by 2-dehydro-3-deoxy-D-gluconate 5-dehydrogenase: AT746_02835.
  O-Phospho-L-serine <=> L-Cysteine. O-Phospho-L-serine + Hydrogen sulfide <=> L-Cysteine + Orthophosphate (R07274, EC 2.5.1.47). Catalysed by cysteine synthase: AT746_11600, AT746_11655, AT746_16285.
  Thymine <=> Thymidine. Thymidine + Orthophosphate <=> Thymine + 2-Deoxy-D-ribose 1-phosphate (R01570, EC 2.4.2.4). Catalysed by thymidine phosphorylase: AT746_16045.
  Thymidine <=> dTMP. ATP + Thymidine <=> ADP + dTMP (R01567, EC 2.7.1.21). Catalysed by thymidine kinase: AT746_15140.
  dTTP <=> dTMP. dTTP + H2O <=> dTMP + Diphosphate (R11323, EC 3.6.1.9, 3.6.1.-). Catalysed by nucleoside triphosphate diphosphatase: mazG; nucleoside triphosphate pyrophosphatase: AT746_01015.
  dTMP <=> Thymine. dTMP + H2O <=> Thymine + 2-Deoxy-D-ribose 1-phosphate (R12956, EC 3.2.2.10). Catalysed by pyrimidine/purine-5'-nucleotide nucleosidase: AT746_05290.
  Thymidine <=> dTMP. dTMP + H2O <=> Thymidine + Orthophosphate (R01569, EC 3.1.3.5, 3.1.3.89, 3.1.3.-). Catalysed by 5'-deoxynucleotidase: AT746_09980; pyrimidine 5'-nucleotidase: AT746_17545; 5'-nucleotidase / UDP-sugar diphosphatase: ushA.
  7,8-Diaminononanoate <=> 8-Amino-7-(carboxyamino)nonanoate. 7,8-Diaminononanoate + CO2 <=> 8-Amino-7-(carboxyamino)nonanoate (R12933, EC 6.3.3.3). Catalysed by dethiobiotin synthetase: AT746_09855.
  3-Hydroxypimeloyl-CoA <=> 3-Oxopimeloyl-CoA. 3-Hydroxypimeloyl-CoA + NAD+ <=> 3-Oxopimeloyl-CoA + NADH + H+ (R05305, EC 1.1.1.35). Catalysed by 3-hydroxyacyl-CoA dehydrogenase / enoyl-CoA hydratase / 3-hydroxybutyryl-CoA epimerase: fadJ; 3-hydroxyacyl-CoA dehydrogenase / enoyl-CoA hydratase / 3-hydroxybutyryl-CoA epimerase / enoyl-CoA isomerase: fadB.
  3-Oxopimeloyl-CoA <=> Glutaryl-CoA. 3-Oxopimeloyl-CoA + CoA <=> Glutaryl-CoA + Acetyl-CoA (R05586, EC 2.3.1.16). Catalysed by acetyl-CoA acyltransferase: AT746_06295, fadA.
  Biotin <=> Biotinyl-5'-AMP. ATP + Biotin <=> Diphosphate + Biotinyl-5'-AMP (R01074, EC 6.3.4.15). Catalysed by BirA family transcriptional regulator, biotin operon repressor / biotin---[acetyl-CoA-carboxylase] ligase: AT746_02575.
  Biotinyl-5'-AMP <=> Holo-[carboxylase]. Biotinyl-5'-AMP + Apo-[carboxylase] <=> AMP + Holo-[carboxylase] (R05145, EC 6.3.4.15). Catalysed by BirA family transcriptional regulator, biotin operon repressor / biotin---[acetyl-CoA-carboxylase] ligase: AT746_02575.
  HCO3- <=> CO2. HCO3- + H+ <=> CO2 + H2O (R10092, EC 4.2.1.1). Catalysed by carbonic anhydrase: AT746_19265.
  Maltose <=> D-Glucose. Maltose + H2O <=> 2 D-Glucose (R00028, EC 3.2.1.20). Catalysed by alpha-glucosidase: AT746_03935.
  Maltose <=> D-Glucose. Amylose + n D-Glucose <=> n Maltose (R05196, EC 2.4.1.25). Catalysed by 4-alpha-glucanotransferase: AT746_08010.
  7,8-Dihydrobiopterin <=> Biopterin. 7,8-Dihydrobiopterin + NADP+ <=> Biopterin + NADPH + H+ (R12644, EC 1.5.1.33). Catalysed by pteridine reductase: AT746_09125.
  Tetrahydrobiopterin <=> Biopterin. Tetrahydrobiopterin + 2 NADP+ <=> Biopterin + 2 NADPH + 2 H+ (R01812, EC 1.5.1.33). Catalysed by pteridine reductase: AT746_09125.
  Tetrahydrobiopterin <=> 4a-Hydroxytetrahydrobiopterin. L-Phenylalanine + Tetrahydrobiopterin + Oxygen <=> L-Tyrosine + 4a-Hydroxytetrahydrobiopterin (R07211, EC 1.14.16.1). Catalysed by phenylalanine-4-hydroxylase: phhA.
  4a-Hydroxytetrahydrobiopterin <=> Dihydrobiopterin. 4a-Hydroxytetrahydrobiopterin <=> Dihydrobiopterin + H2O (R04734, EC 4.2.1.96). Catalysed by 4a-hydroxytetrahydrobiopterin dehydratase: AT746_05800.
  Tetrahydrobiopterin <=> 7,8-Dihydrobiopterin. Tetrahydrobiopterin + NADP+ <=> 7,8-Dihydrobiopterin + NADPH + H+ (R11765, EC 1.5.1.3, 1.5.1.33). Catalysed by dihydrofolate reductase: AT746_03750; pteridine reductase: AT746_09125.
  Naringenin <=> Naringenin 7-O-beta-D-glucoside. Naringenin 7-O-beta-D-glucoside + H2O <=> Naringenin + beta-D-Glucose (R13081, EC 3.2.1.21). Catalysed by beta-glucosidase: AT746_17150, AT746_17530, AT746_17535, AT746_17540; beta-glucosidase: AT746_17140.
  (S)-4-Hydroxymandelonitrile <=> Dhurrin. Dhurrin + H2O <=> (S)-4-Hydroxymandelonitrile + beta-D-Glucose (R10035, EC 3.2.1.21). Catalysed by beta-glucosidase: AT746_17150, AT746_17530, AT746_17535, AT746_17540; beta-glucosidase: AT746_17140.
  Reduced FMN <=> Prenylated FMNH2. Dimethylallyl phosphate + Reduced FMN <=> Prenylated FMNH2 + Orthophosphate (R11225, EC 2.5.1.129). Catalysed by flavin prenyltransferase: AT746_00705.
  L-Ribulose 5-phosphate <=> L-Ribulose. ATP + L-Ribulose <=> ADP + L-Ribulose 5-phosphate (R02439, EC 2.7.1.16). Catalysed by L-ribulokinase: AT746_16900.
  S-Formylglutathione <=> Formate. S-Formylglutathione + H2O <=> Formate + Glutathione (R00527, EC 3.1.2.12). Catalysed by S-formylglutathione hydrolase: AT746_15095.
  Methylamine <=> N-Methyl-L-glutamate. Methylamine + L-Glutamate <=> Ammonia + N-Methyl-L-glutamate (R01586, EC 2.1.1.21). Catalysed by methylamine---glutamate N-methyltransferase subunit C: AT746_10560.
  Molybdoenzyme molybdenum cofactor <=> Guanylyl molybdenum cofactor. Molybdoenzyme molybdenum cofactor + GTP <=> Guanylyl molybdenum cofactor + Diphosphate (R11581, EC 2.7.7.77). Catalysed by molybdenum cofactor guanylyltransferase: AT746_06795.
  Molybdoenzyme molybdenum cofactor <=> Cytidylyl molybdenum cofactor. Molybdoenzyme molybdenum cofactor + CTP <=> Cytidylyl molybdenum cofactor + Diphosphate (R11582, EC 2.7.7.76). Catalysed by molybdenum cofactor cytidylyltransferase: AT746_11865.
  gamma-L-Glutamyl-L-cysteine <=> 5-Oxoproline + L-Cysteine (R02743, EC 4.3.2.9). Catalysed by gamma-glutamylcyclotransferase: AT746_01925.
  5-Oxoproline <=> L-Glutamate. ATP + 5-Oxoproline + 2 H2O <=> ADP + Orthophosphate + L-Glutamate (R00251, EC 3.5.2.9). Catalysed by 5-oxoprolinase (ATP-hydrolysing) subunit A: AT746_16525.
  Propanoate <=> Propanoyl-CoA. ATP + Propanoate + CoA <=> AMP + Diphosphate + Propanoyl-CoA (R00925, EC 6.2.1.1). Catalysed by acetyl-CoA synthetase: AT746_08095.
  D-Galactosamine 6-phosphate <=> D-Tagatose 6-phosphate. D-Galactosamine 6-phosphate + H2O <=> D-Tagatose 6-phosphate + Ammonia (R08365, EC 3.5.99.-). Catalysed by D-galactosamine 6-phosphate deaminase/isomerase: AT746_10645.
  D-Tagatose 6-phosphate <=> D-Tagatose 1,6-bisphosphate. D-Tagatose 6-phosphate + ATP <=> D-Tagatose 1,6-bisphosphate + ADP (R03236, EC 2.7.1.11). Catalysed by 6-phosphofructokinase 1: AT746_10035.
  D-Tagatose 1,6-bisphosphate <=> D-Glyceraldehyde 3-phosphate. D-Tagatose 1,6-bisphosphate <=> Glycerone phosphate + D-Glyceraldehyde 3-phosphate (R01069, EC 4.1.2.40). Catalysed by D-tagatose-1,6-bisphosphate aldolase subunit GatZ/KbaZ: AT746_10650.
  D-Tagatose 6-phosphate <=> D-Tagatose 1,6-bisphosphate. CTP + D-Tagatose 6-phosphate <=> CDP + D-Tagatose 1,6-bisphosphate (R03237, EC 2.7.1.11). Catalysed by 6-phosphofructokinase 1: AT746_10035.
  D-Tagatose 6-phosphate <=> D-Tagatose 1,6-bisphosphate. UTP + D-Tagatose 6-phosphate <=> UDP + D-Tagatose 1,6-bisphosphate (R03238, EC 2.7.1.11). Catalysed by 6-phosphofructokinase 1: AT746_10035.
  D-Tagatose 6-phosphate <=> D-Tagatose 1,6-bisphosphate. ITP + D-Tagatose 6-phosphate <=> IDP + D-Tagatose 1,6-bisphosphate (R03239, EC 2.7.1.11). Catalysed by 6-phosphofructokinase 1: AT746_10035.
  myo-Inositol 4-phosphate <=> myo-Inositol. myo-Inositol 4-phosphate + H2O <=> myo-Inositol + Orthophosphate (R01186, EC 3.1.3.25). Catalysed by myo-inositol-1(or 4)-monophosphatase: AT746_04395, AT746_14530.
  4-Aminobutyraldehyde <=> 4-Aminobutanoate. 4-Aminobutyraldehyde + NADP+ + H2O <=> 4-Aminobutanoate + NADPH + H+ (R01986, EC 1.2.1.3). Catalysed by aldehyde dehydrogenase (NAD+): AT746_17175.
  4-Aminobutyraldehyde <=> 4-Aminobutanoate. 4-Aminobutyraldehyde + NAD+ + H2O <=> 4-Aminobutanoate + NADH + H+ (R02549, EC 1.2.1.3, 1.2.1.-). Catalysed by aldehyde dehydrogenase (NAD+): AT746_17175; 4-guanidinobutyraldehyde dehydrogenase / NAD-dependent aldehyde dehydrogenase: AT746_07175.
  Putrescine <=> 4-Aminobutyraldehyde. Putrescine + Pyruvate <=> 4-Aminobutyraldehyde + L-Alanine (R08714, EC 2.6.1.113). Catalysed by putrescine---pyruvate transaminase: AT746_07205.
  Carboxyspermidine <=> Spermidine. Carboxyspermidine <=> Spermidine + CO2 (R09081, EC 4.1.1.96). Catalysed by carboxynorspermidine decarboxylase: AT746_16440.
  Agmatine <=> N1-[(S)-3-amino-3-carboxypropyl]agmatine. N1-[(S)-3-amino-3-carboxypropyl]agmatine + NADP+ + H2O <=> Agmatine + L-Aspartate 4-semialdehyde + NADPH + H+ (R13291, EC 1.5.1.55). Catalysed by carboxyaminopropylagmatine dehydrogenase: AT746_16435.
  Creatinine <=> Creatine. Creatinine + H2O <=> Creatine (R01884, EC 3.5.2.10). Catalysed by creatinine amidohydrolase: AT746_01920.
  Creatinine <=> N-Methylhydantoin. Creatinine + H2O <=> N-Methylhydantoin + Ammonia (R02922, EC 3.5.4.21). Catalysed by cytosine/creatinine deaminase: AT746_17090.
  L-Glutamate 5-semialdehyde <=> L-Glutamate. L-Glutamate 5-semialdehyde + NAD+ + H2O <=> L-Glutamate + NADH + H+ (R00245, EC 1.2.1.88). Catalysed by RHH-type transcriptional regulator, proline utilization regulon repressor / proline dehydrogenase / delta 1-pyrroline-5-carboxylate dehydrogenase: putA, AT746_15455.
  3'-Phosphoadenylyl sulfate <=> Adenylyl sulfate. 3'-Phosphoadenylyl sulfate + H2O <=> Adenylyl sulfate + Orthophosphate (R00508, EC 3.1.3.7). Catalysed by 3'(2'), 5'-bisphosphate nucleotidase: AT746_05225.
  D-Galactose <=> D-Galactono-1,4-lactone. D-Galactose + NAD+ <=> D-Galactono-1,4-lactone + NADH + H+ (R01094, EC 1.1.1.48). Catalysed by galactose dehydrogenase: AT746_01710.
  D-Galactose <=> D-Galactono-1,4-lactone. D-Galactose + NADP+ <=> D-Galactono-1,4-lactone + NADPH + H+ (R01097, EC 1.1.1.120, 1.1.1.48). Catalysed by galactose dehydrogenase: AT746_01710.
  D-Galactose <=> D-Tagatose (R13545, EC 5.3.1.4). Catalysed by L-arabinose isomerase: AT746_16890.
  Arabinan <=> L-Arabinose. Arabinan + H2O <=> Arabinan + L-Arabinose (R01762, EC 3.2.1.55). Catalysed by alpha-L-arabinofuranosidase: AT746_16810.
  Lactose <=> alpha-D-Glucose + D-Galactose. Lactose + H2O <=> alpha-D-Glucose + D-Galactose (R01678, EC 3.2.1.23). Catalysed by beta-galactosidase: AT746_01730.
  sn-Glycerol 3-phosphate <=> Glycerone phosphate. sn-Glycerol 3-phosphate + NAD+ <=> Glycerone phosphate + NADH + H+ (R00842, EC 1.1.1.94). Catalysed by glycerol-3-phosphate dehydrogenase (NAD(P)+): AT746_18030.
  sn-Glycerol 3-phosphate <=> Glycerone phosphate. sn-Glycerol 3-phosphate + NADP+ <=> Glycerone phosphate + NADPH + H+ (R00844, EC 1.1.1.94). Catalysed by glycerol-3-phosphate dehydrogenase (NAD(P)+): AT746_18030.
  sn-Glycerol 3-phosphate <=> Glycerol. ATP + Glycerol <=> ADP + sn-Glycerol 3-phosphate (R00847, EC 2.7.1.30). Catalysed by glycerol kinase: AT746_00870.
  sn-Glycerol 3-phosphate <=> 1-Acyl-sn-glycerol 3-phosphate. Acyl phosphate + sn-Glycerol 3-phosphate <=> 1-Acyl-sn-glycerol 3-phosphate + Orthophosphate (R12241, EC 2.3.1.275). Catalysed by acyl phosphate:glycerol-3-phosphate acyltransferase: AT746_15315.
  1-Organyl-2-lyso-sn-glycero-3-phosphocholine <=> 1-Radyl-2-acyl-sn-glycero-3-phosphocholine. 1-Radyl-2-acyl-sn-glycero-3-phosphocholine + H2O <=> 1-Organyl-2-lyso-sn-glycero-3-phosphocholine + Carboxylate (R07387, EC 3.1.1.4). Catalysed by phospholipase A1/A2: AT746_03645; TAG lipase / steryl ester hydrolase / phospholipase A2 / LPA acyltransferase: AT746_06250.
  1,2-Diacyl-sn-glycerol <=> Phosphatidate. ATP + 1,2-Diacyl-sn-glycerol <=> ADP + Phosphatidate (R02240, EC 2.7.1.107). Catalysed by diacylglycerol kinase (ATP): AT746_02260; diacylglycerol kinase (ATP): AT746_15660.
  N-Acetyl-D-glucosamine 6-phosphate <=> D-Glucosamine 6-phosphate. N-Acetyl-D-glucosamine 6-phosphate + H2O <=> D-Glucosamine 6-phosphate + Acetate (R02059, EC 3.5.1.25). Catalysed by N-acetylglucosamine-6-phosphate deacetylase: AT746_09755, AT746_10635.
  N-Acetyl-D-glucosamine 6-phosphate <=> N-Acetylmuramic acid 6-phosphate. (R)-Lactate + N-Acetyl-D-glucosamine 6-phosphate <=> N-Acetylmuramic acid 6-phosphate + H2O (R08555, EC 4.2.1.126). Catalysed by N-acetylmuramic acid 6-phosphate etherase: murQ (AT746_16500).
  1-Aminocyclopropane-1-carboxylate <=> 2-Oxobutanoate. 1-Aminocyclopropane-1-carboxylate + H2O <=> 2-Oxobutanoate + Ammonia (R00997, EC 3.5.99.7). Catalysed by 1-aminocyclopropane-1-carboxylate deaminase: AT746_15970.

The pathway described above: Metabolic pathways - Lacimicrobium alkaliphilum
KEGG pathway lal01100
